# Metabolic pathways - Megasphaera massiliensis (part 4 of 5)
KEGG pathway mmax01100
Organism: Megasphaera massiliensis (Prokaryotes > Bacteria > other Bacillota > Megasphaera)
Genes are placed on KEGG's reference pathway by orthology. The organism may not use every step.

[Further reactions]
5'-Methylthioadenosine <=> S-Methyl-5-thio-D-ribose 1-phosphate. 5'-Methylthioadenosine + Orthophosphate <=> Adenine + S-Methyl-5-thio-D-ribose 1-phosphate (R01402, EC 2.4.2.28). Catalysed by purine-nucleoside/S-methyl-5'-thioadenosine phosphorylase / adenosine deaminase: pgeF.
S-Methyl-5-thio-D-ribose 1-phosphate <=> S-Methyl-5-thio-D-ribulose 1-phosphate (R04420, EC 5.3.1.23). Catalysed by methylthioribose-1-phosphate isomerase: mtnA (LCQ47_01080).
L-2-Aminoadipate <=> 2-Oxoadipate. L-2-Aminoadipate + 2-Oxoglutarate <=> 2-Oxoadipate + L-Glutamate (R01939, EC 2.6.1.39). Catalysed by 2-aminoadipate transaminase: LCQ47_00130, LCQ47_00135.
D-Glycerate <=> 2-Phospho-D-glycerate. D-Glycerate + ATP <=> 2-Phospho-D-glycerate + ADP (R08572, EC 2.7.1.165). Catalysed by glycerate 2-kinase: LCQ47_12045.
L-Glutamate <=> L-Glutamyl-tRNA(Glu). tRNA(Glu) + L-Glutamate + ATP <=> L-Glutamyl-tRNA(Glu) + Diphosphate + AMP (R05578, EC 6.1.1.17, 6.1.1.24). Catalysed by glutamyl-tRNA synthetase: gluQRS (LCQ47_03450); nondiscriminating glutamyl-tRNA synthetase: gltX (LCQ47_12130).
2-Phosphoglycolate <=> Glycolate. 2-Phosphoglycolate + H2O <=> Glycolate + Orthophosphate (R01334, EC 3.1.3.18). Catalysed by phosphoglycolate phosphatase: LCQ47_03460, LCQ47_06280, LCQ47_09780.
Glycolate + Oxygen <=> Glyoxylate + Hydrogen peroxide (R00475, EC 1.1.3.15). Catalysed by glycolate dehydrogenase FAD-linked subunit: LCQ47_05045, LCQ47_06325, LCQ47_06915.
Glyoxylate + L-Glutamate <=> 2-Oxoglutarate + Glycine. Glycine + 2-Oxoglutarate <=> Glyoxylate + L-Glutamate (R00372, EC 2.6.1.-). Catalysed by 2-aminoadipate transaminase: LCQ47_00130, LCQ47_00135.
Glyoxylate <=> Glycine. L-Alanine + Glyoxylate <=> Pyruvate + Glycine (R00369, EC 2.6.1.-). Catalysed by 2-aminoadipate transaminase: LCQ47_00130, LCQ47_00135.
Uridine <=> alpha-D-Ribose 1-phosphate. Uridine + Orthophosphate <=> Uracil + alpha-D-Ribose 1-phosphate (R01876, EC 2.4.2.2). Catalysed by pyrimidine-nucleoside phosphorylase: LCQ47_00575.
D-Ribulose 1-phosphate <=> Glycerone phosphate. D-Ribulose 1-phosphate <=> Glycerone phosphate + Glycolaldehyde (R12696, EC 4.1.2.17). Catalysed by L-fuculose-phosphate aldolase: LCQ47_02655.
Xylitol <=> D-Xylulose. Xylitol + NAD+ <=> D-Xylulose + NADH + H+ (R01896, EC 1.1.1.14). Catalysed by L-iditol 2-dehydrogenase: LCQ47_04375.
D-Xylulose <=> D-Xylulose 5-phosphate. ATP + D-Xylulose <=> ADP + D-Xylulose 5-phosphate (R01639, EC 2.7.1.17). Catalysed by xylulokinase: xylB (LCQ47_10185), LCQ47_11375.
N-Succinyl-2-L-amino-6-oxoheptanedioate <=> N-Succinyl-LL-2,6-diaminoheptanedioate. N-Succinyl-LL-2,6-diaminoheptanedioate + 2-Oxoglutarate <=> N-Succinyl-2-L-amino-6-oxoheptanedioate + L-Glutamate (R04475, EC 2.6.1.17). Catalysed by acetylornithine/N-succinyldiaminopimelate aminotransferase: LCQ47_05765.
(3S)-3-Hydroxyadipyl-CoA <=> 3-Oxoadipyl-CoA. (3S)-3-Hydroxyadipyl-CoA + NAD+ <=> 3-Oxoadipyl-CoA + NADH + H+ (R06941, EC 1.1.1.157). Catalysed by 3-hydroxybutyryl-CoA dehydrogenase: LCQ47_11380.
3,4-Dihydroxy-L-phenylalanine <=> 4,5-seco-Dopa. 3,4-Dihydroxy-L-phenylalanine + Oxygen <=> 4,5-seco-Dopa (R08836, EC 1.13.11.-). Catalysed by 4,5-DOPA dioxygenase extradiol: ygiD (LCQ47_09020).
Oxaloacetate + Propanoyl-CoA <=> 2-Methylcitrate. 2-Methylcitrate + CoA <=> Propanoyl-CoA + Oxaloacetate + H2O (R00931, EC 2.3.3.5). Catalysed by 2-methylcitrate synthase: LCQ47_07745.
ADP <=> dADP. dADP + Thioredoxin disulfide + H2O <=> Thioredoxin + ADP (R02017, EC 1.17.4.1). Catalysed by ribonucleoside-diphosphate reductase alpha chain: LCQ47_09855.
GDP <=> dGDP. dGDP + Thioredoxin disulfide + H2O <=> GDP + Thioredoxin (R02019, EC 1.17.4.1). Catalysed by ribonucleoside-diphosphate reductase alpha chain: LCQ47_09855.
CDP <=> dCDP. dCDP + Thioredoxin disulfide + H2O <=> Thioredoxin + CDP (R02024, EC 1.17.4.1). Catalysed by ribonucleoside-diphosphate reductase alpha chain: LCQ47_09855.
Oxaloacetate <=> L-Aspartate. L-Aspartate + 2-Oxoglutarate <=> Oxaloacetate + L-Glutamate (R00355, EC 2.6.1.1). Catalysed by aspartate aminotransferase: LCQ47_04335, LCQ47_07375.
Anthraniloyl-CoA <=> 2-Methylquinolin-4-ol. Anthraniloyl-CoA + 2 Malonyl-CoA <=> 2-Methylquinolin-4-ol + 3 CO2 + 3 CoA (R12049, EC 2.3.1.-). Catalysed by acyl carrier protein: LCQ47_04890.
Indoleglycerol phosphate <=> Indole. Indoleglycerol phosphate <=> Indole + D-Glyceraldehyde 3-phosphate (R02340, EC 4.2.1.20). Catalysed by tryptophan synthase alpha chain: trpA; tryptophan synthase beta chain: trpB.
Nitrogen <=> Ammonia. 16 ATP + Nitrogen + 8 Reduced ferredoxin + 8 H+ + 16 H2O <=> 16 Orthophosphate + 16 ADP + 8 Oxidized ferredoxin + 2 Ammonia + Hydrogen (R05185, EC 1.18.6.1). Catalysed by nitrogenase iron protein NifH: LCQ47_07410, LCQ47_07455.
2-Oxo-3-hydroxy-4-phosphobutanoate <=> O-Phospho-4-hydroxy-L-threonine. O-Phospho-4-hydroxy-L-threonine + 2-Oxoglutarate <=> 2-Oxo-3-hydroxy-4-phosphobutanoate + L-Glutamate (R05085, EC 2.6.1.52). Catalysed by phosphoserine aminotransferase: serC.
Thiamin monophosphate <=> Thiamine. Thiamin monophosphate + H2O <=> Thiamine + Orthophosphate (R02135, EC 3.1.3.1, 3.1.3.100). Catalysed by alkaline phosphatase: LCQ47_08745; ribosome biogenesis GTPase / thiamine phosphate phosphatase: rsgA (LCQ47_02565).
2-trans,6-trans-Farnesal <=> Farnesoic acid. 2-trans,6-trans-Farnesal + NAD+ + H2O <=> Farnesoic acid + NADH + H+ (R08146, EC 1.2.1.3). Catalysed by aldehyde dehydrogenase (NAD+): LCQ47_03465, LCQ47_11595.
5,6-Dihydrouracil <=> 3-Ureidopropionate. 5,6-Dihydrouracil + H2O <=> 3-Ureidopropionate (R02269, EC 3.5.2.2). Catalysed by dihydropyrimidinase: hydA (LCQ47_07130).
(R)-5,6-Dihydrothymine <=> (R)-3-Ureidoisobutyrate. (R)-5,6-Dihydrothymine + H2O <=> (R)-3-Ureidoisobutyrate (R03055, EC 3.5.2.2). Catalysed by dihydropyrimidinase: hydA.
L-Threonine <=> 2-Oxobutanoate. L-Threonine <=> 2-Oxobutanoate + Ammonia (R00996, EC 4.3.1.19). Catalysed by threonine dehydratase: ilvA (LCQ47_10980).
7,8-Dihydroneopterin 3'-triphosphate <=> 6-Pyruvoyltetrahydropterin. 7,8-Dihydroneopterin 3'-triphosphate <=> 6-Pyruvoyltetrahydropterin + Triphosphate (R04286, EC 4.2.3.12). Catalysed by 6-pyruvoyltetrahydropterin/6-carboxytetrahydropterin synthase: queD.
Ammonia <=> L-Glutamine. ATP + L-Glutamate + Ammonia <=> ADP + Orthophosphate + L-Glutamine (R00253, EC 6.3.1.2). Catalysed by glutamine synthetase: LCQ47_02125.
Propanoyl-CoA <=> Propenoyl-CoA. Electron-transferring flavoprotein + Propanoyl-CoA <=> Reduced electron-transferring flavoprotein + Propenoyl-CoA (R04432, EC 1.3.8.1). Catalysed by butyryl-CoA dehydrogenase: LCQ47_06135, LCQ47_07605, LCQ47_09435, LCQ47_11725.
L-Serine <=> Pyruvate. L-Serine <=> Pyruvate + Ammonia (R00220, EC 4.3.1.17, 4.3.1.19). Catalysed by L-serine dehydratase: sdaAB (LCQ47_09185), sdaAA (LCQ47_09190); threonine dehydratase: ilvA.
8-Amino-7-(carboxyamino)nonanoate <=> Dethiobiotin. 8-Amino-7-(carboxyamino)nonanoate + ATP <=> Dethiobiotin + ADP + Orthophosphate (R12934, EC 6.3.3.3). Catalysed by dethiobiotin synthetase: bioD.
Decaprenol phosphate + UDP-N-acetyl-D-glucosamine <=> GlcNAc-pyrophosphoryldecaprenol. UDP-N-acetyl-D-glucosamine + Decaprenol phosphate <=> UMP + GlcNAc-pyrophosphoryldecaprenol (R12075, EC 2.7.8.35). Catalysed by UDP-GlcNAc:undecaprenyl-phosphate/decaprenyl-phosphate GlcNAc-1-phosphate transferase: LCQ47_02100.
N4-Acetylaminobutanal <=> 4-Acetamidobutanoate. N4-Acetylaminobutanal + NAD+ + H2O <=> 4-Acetamidobutanoate + NADH + H+ (R05050, EC 1.2.1.3). Catalysed by aldehyde dehydrogenase (NAD+): LCQ47_03465, LCQ47_11595.
Sulfate <=> Adenylyl sulfate. ATP + Sulfate <=> Diphosphate + Adenylyl sulfate (R00529, EC 2.7.7.4). Catalysed by sulfate adenylyltransferase subunit 1: LCQ47_01145.
Sulfite <=> Hydrogen sulfide. Hydrogen sulfide + 3 NADP+ + 3 H2O <=> Sulfite + 3 NADPH + 3 H+ (R00858, EC 1.8.1.2). Catalysed by anaerobic sulfite reductase subunit C: asrC (LCQ47_01160); anaerobic sulfite reductase subunit A: asrA (LCQ47_01150); anaerobic sulfite reductase subunit B: asrB (LCQ47_01155).
Adenylyl sulfate <=> Sulfite. AMP + Sulfite + FAD <=> Adenylyl sulfate + FADH2 (R08553, EC 1.8.99.2). Catalysed by adenylylsulfate reductase, subunit A: LCQ47_01130; adenylylsulfate reductase, subunit B: LCQ47_01135.
1-Acyl-sn-glycerol 3-phosphate <=> Phosphatidate. Phosphatidate + CoA <=> 1-Acyl-sn-glycerol 3-phosphate + Acyl-CoA (R02241, EC 2.3.1.51). Catalysed by 1-acyl-sn-glycerol-3-phosphate acyltransferase: LCQ47_10100.
2,5-Dioxopentanoate <=> 2-Oxoglutarate. 2,5-Dioxopentanoate + NADP+ + H2O <=> 2-Oxoglutarate + NADPH + H+ (R00264, EC 1.2.1.3). Catalysed by aldehyde dehydrogenase (NAD+): LCQ47_03465, LCQ47_11595.
(S)-1-Pyrroline-5-carboxylate <=> L-Proline. L-Proline + NAD+ <=> (S)-1-Pyrroline-5-carboxylate + NADH + H+ (R01248, EC 1.5.1.2). Catalysed by pyrroline-5-carboxylate reductase: proC.
alpha-D-Glucose 6-phosphate <=> D-Glucose 1-phosphate. D-Glucose 1-phosphate <=> alpha-D-Glucose 6-phosphate (R00959, EC 5.4.2.2). Catalysed by phosphoglucomutase: LCQ47_02115.
L-Arogenate <=> L-Phenylalanine. L-Arogenate <=> L-Phenylalanine + H2O + CO2 (R00691, EC 4.2.1.51). Catalysed by chorismate mutase / prephenate dehydratase: pheA.
L-Histidine <=> D-Histidine (R12313, EC 5.1.1.24). Catalysed by histidine racemase: LCQ47_11300.
D-Mannose <=> D-Mannose 6-phosphate. ATP + D-Mannose <=> ADP + D-Mannose 6-phosphate (R01326, EC 2.7.1.1). Catalysed by hexokinase: LCQ47_08585, LCQ47_09000.
Nitrite <=> Ammonia. Ammonia + 2 H2O + 6 Oxidized ferredoxin <=> Nitrite + 6 Reduced ferredoxin + 6 H+ (R00790, EC 1.7.7.1). Catalysed by ferredoxin-nitrite reductase: LCQ47_11865.
UDP-N-acetyl-alpha-D-glucosamine <=> UDP-N-acetyl-D-mannosamine (R00420, EC 5.1.3.14). Catalysed by UDP-N-acetylglucosamine 2-epimerase (non-hydrolysing): wecB (LCQ47_02095).
Ubiquinone + NADH + H+ => Ubiquinol + NAD+. Ubiquinone + NADH + H+ + 4 H+ <=> Ubiquinol + NAD+ + 4 H+ (R11945, EC 7.1.1.2). Catalysed by NADH-quinone oxidoreductase subunit G: LCQ47_03035.
D-Ribose 5-phosphate <=> 5-Phospho-alpha-D-ribose 1-diphosphate. ATP + D-Ribose 5-phosphate <=> AMP + 5-Phospho-alpha-D-ribose 1-diphosphate (R01049, EC 2.7.6.1). Catalysed by ribose-phosphate pyrophosphokinase: LCQ47_09355.
Malonyl-[acyl-carrier protein] + Hexadecanoyl-[acp] <=> 3-Oxostearoyl-[acp]. Hexadecanoyl-[acp] + Malonyl-[acyl-carrier protein] <=> 3-Oxostearoyl-[acp] + Acyl-carrier protein + CO2 (R07762, EC 2.3.1.179). Catalysed by 3-oxoacyl-[acyl-carrier-protein] synthase II: fabF.
3-Oxostearoyl-[acp] <=> (3R)-3-Hydroxyoctadecanoyl-[acyl-carrier protein]. 3-Oxostearoyl-[acp] + NADPH + H+ <=> (3R)-3-Hydroxyoctadecanoyl-[acyl-carrier protein] + NADP+ (R07763, EC 1.1.1.100). Catalysed by 3-oxoacyl-[acyl-carrier protein] reductase: fabG.
(3R)-3-Hydroxyoctadecanoyl-[acyl-carrier protein] <=> (2E)-Octadecenoyl-[acp]. (3R)-3-Hydroxyoctadecanoyl-[acyl-carrier protein] <=> (2E)-Octadecenoyl-[acp] + H2O (R07764, EC 2.3.1.-, 4.2.1.-). Catalysed by 3-hydroxyacyl-[acyl-carrier-protein] dehydratase: fabZ.
(2E)-Octadecenoyl-[acp] <=> Octadecanoyl-[acyl-carrier protein]. (2E)-Octadecenoyl-[acp] + NADH + H+ <=> Octadecanoyl-[acyl-carrier protein] + NAD+ (R07765, EC 1.3.1.9). Catalysed by enoyl-[acyl-carrier protein] reductase II: LCQ47_00645.
Retinol <=> Retinal. Retinol + NAD+ <=> Retinal + NADH + H+ (R02124, EC 1.1.1.1). Catalysed by alcohol dehydrogenase: LCQ47_03805.
CoA <=> Acyl-carrier protein. CoA + Apo-[acyl-carrier protein] <=> Adenosine 3',5'-bisphosphate + Acyl-carrier protein (R01625, EC 2.7.8.7). Catalysed by holo-[acyl-carrier protein] synthase: acpS (LCQ47_11920).
Acetoacetyl-CoA <=> (S)-3-Hydroxybutanoyl-CoA. (S)-3-Hydroxybutanoyl-CoA + NADP+ <=> Acetoacetyl-CoA + NADPH + H+ (R01976, EC 1.1.1.157). Catalysed by 3-hydroxybutyryl-CoA dehydrogenase: LCQ47_11380.
Propanoyl-CoA <=> Propanoyl phosphate. Propanoyl-CoA + Orthophosphate <=> Propanoyl phosphate + CoA (R00921, EC 2.3.1.8). Catalysed by phosphate acetyltransferase: LCQ47_05550, pta.
L-Glutamate <=> L-Glutamine. L-Glutamine + H2O <=> L-Glutamate + Ammonia (R00256, EC 6.3.5.5). Catalysed by carbamoyl-phosphate synthase large subunit: carB; carbamoyl-phosphate synthase small subunit: LCQ47_05800.
2-Oxoglutaramate <=> 2-Oxoglutarate. 2-Oxoglutaramate + H2O <=> 2-Oxoglutarate + Ammonia (R00269, EC 3.5.1.3). Catalysed by omega-amidase: LCQ47_06080.
L-Glutamate <=> D-Glutamate (R00260, EC 5.1.1.3). Catalysed by glutamate racemase: murI (LCQ47_02685).
2-Oxoglutarate <=> L-Glutamate. 2 L-Glutamate + NADP+ <=> L-Glutamine + 2-Oxoglutarate + NADPH + H+ (R00114, EC 1.4.1.13). Catalysed by glutamate synthase (NADPH) large chain: gltB; glutamate synthase (NADPH) small chain: LCQ47_06375.
2-Hydroxy-3-oxopropanoate <=> 2-Dehydro-3-deoxy-D-glucarate. 2-Hydroxy-3-oxopropanoate + Pyruvate <=> 2-Dehydro-3-deoxy-D-glucarate (R03277, EC 4.1.2.20). Catalysed by 2-dehydro-3-deoxyglucarate aldolase: LCQ47_05675.
(4R)-4-Hydroxy-2-oxoglutarate <=> L-erythro-4-Hydroxyglutamate. L-erythro-4-Hydroxyglutamate + 2-Oxoglutarate <=> (4R)-4-Hydroxy-2-oxoglutarate + L-Glutamate (R05052, EC 2.6.1.1). Catalysed by aspartate aminotransferase: LCQ47_04335, LCQ47_07375.
Glyoxylate <=> Glycolate. Glycolate + Acceptor <=> Glyoxylate + Reduced acceptor (R00476, EC 1.1.99.14). Catalysed by glycolate dehydrogenase FAD-linked subunit: LCQ47_05045, LCQ47_06325, LCQ47_06915.
Pyridoxine <=> Pyridoxine phosphate. ATP + Pyridoxine <=> ADP + Pyridoxine phosphate (R01909, EC 2.7.1.35). Catalysed by pyridoxine kinase: LCQ47_08500, LCQ47_11275.
Glycine <=> L-Threonine. L-Threonine <=> Glycine + Acetaldehyde (R00751, EC 4.1.2.48). Catalysed by threonine aldolase: LCQ47_03705.
Ammonia <=> Hydroxylamine. Ammonia + NAD+ + H2O <=> Hydroxylamine + NADH + H+ (R00143, EC 1.7.99.1). Catalysed by hydroxylamine reductase: hcp (LCQ47_07005).
Ammonia <=> Carbamoyl phosphate. ATP + Ammonia + HCO3- <=> ADP + Carbamoyl phosphate + H2O (R00150, EC 2.7.2.2). Catalysed by carbamate kinase: LCQ47_07175.
alpha-Aminopropiononitrile <=> Alanine. alpha-Aminopropiononitrile + 2 H2O <=> Alanine + Ammonia (R03542, EC 3.5.5.1). Catalysed by nitrilase: LCQ47_01310.
gamma-Amino-gamma-cyanobutanoate <=> Glutamate. gamma-Amino-gamma-cyanobutanoate + 2 H2O <=> Glutamate + Ammonia (R01887, EC 3.5.5.1). Catalysed by nitrilase: LCQ47_01310.
Acetaldehyde <=> Acetate. Acetaldehyde + NAD+ + H2O <=> Acetate + NADH + H+ (R00710, EC 1.2.1.3). Catalysed by aldehyde dehydrogenase (NAD+): LCQ47_03465, LCQ47_11595.
(S)-Lactate <=> Lactoyl-CoA. Lactoyl-CoA + Propanoate <=> (S)-Lactate + Propanoyl-CoA (R01449, EC 2.8.3.1). Catalysed by propionate CoA-transferase: LCQ47_02425, pct (LCQ47_06160), LCQ47_07620, LCQ47_08915.
Lactoyl-CoA <=> Propenoyl-CoA. Lactoyl-CoA <=> Propenoyl-CoA + H2O (R02963, EC 4.2.1.54). Catalysed by lactoyl-CoA dehydratase subunit alpha: LCQ47_06145; lactoyl-CoA dehydratase subunit beta: LCQ47_06140.
(S)-Lactate <=> (R)-Lactate (R01450, EC 5.1.2.1). Catalysed by lactate racemase: larA (LCQ47_05050), larA (LCQ47_09450), larA (LCQ47_10510).
Pyruvate <=> L-Cysteine. L-Cysteine + H2O <=> Hydrogen sulfide + Pyruvate + Ammonia (R00782, EC 4.4.1.13). Catalysed by cysteine-S-conjugate beta-lyase: LCQ47_07355; cysteine-S-conjugate beta-lyase: LCQ47_06130.
L-Cystine <=> Thiocysteine. L-Cystine + H2O <=> Pyruvate + Ammonia + Thiocysteine (R02408, EC 4.4.1.13). Catalysed by cysteine-S-conjugate beta-lyase: LCQ47_07355; cysteine-S-conjugate beta-lyase: LCQ47_06130.
L-Cysteate <=> 3-Sulfopyruvate. L-Cysteate + 2-Oxoglutarate <=> 3-Sulfopyruvate + L-Glutamate (R02433, EC 2.6.1.1). Catalysed by aspartate aminotransferase: LCQ47_04335, LCQ47_07375.
D-Alanine <=> D-Alanyl-D-alanine. ATP + 2 D-Alanine <=> ADP + Orthophosphate + D-Alanyl-D-alanine (R01150, EC 6.3.2.4). Catalysed by D-alanine-D-alanine ligase: LCQ47_03400.
D-Cysteine <=> Pyruvate. D-Cysteine + H2O <=> Hydrogen sulfide + Ammonia + Pyruvate (R01874, EC 4.4.1.15). Catalysed by D-cysteine desulfhydrase: LCQ47_08260.
3-Sulfinylpyruvate <=> 3-Sulfino-L-alanine. 3-Sulfino-L-alanine + 2-Oxoglutarate <=> 3-Sulfinylpyruvate + L-Glutamate (R02619, EC 2.6.1.1). Catalysed by aspartate aminotransferase: LCQ47_04335, LCQ47_07375.
L-Cysteine + [Enzyme]-cysteine <=> [Enzyme]-S-sulfanylcysteine. [Enzyme]-cysteine + L-Cysteine <=> [Enzyme]-S-sulfanylcysteine + L-Alanine (R07460, EC 2.8.1.7). Catalysed by cysteine desulfurase: LCQ47_02165.
Mercaptopyruvate <=> L-Cysteine. L-Cysteine + 2-Oxoglutarate <=> Mercaptopyruvate + Glutamate (R00896, EC 2.6.1.1). Catalysed by aspartate aminotransferase: LCQ47_04335, LCQ47_07375.
Phosphoenolpyruvate <=> Pyruvate. Nucleoside triphosphate + Pyruvate <=> NDP + Phosphoenolpyruvate (R02320, EC 2.7.1.40). Catalysed by pyruvate kinase: pyk, LCQ47_10225.
Oxaloacetate <=> L-Aspartate. L-Aspartate + H2O + Oxygen <=> Oxaloacetate + Ammonia + Hydrogen peroxide (R00357, EC 1.4.3.16). Catalysed by L-aspartate oxidase: LCQ47_11610.
Oxaloacetate <=> Pyruvate. Oxaloacetate + 2 Sodium cation <=> Pyruvate + CO2 + 2 Sodium cation (R12212, EC 7.2.4.2). Catalysed by oxaloacetate decarboxylase (Na+ extruding) subunit alpha: LCQ47_04865.
L-Threonine <=> L-Threonine O-3-phosphate. L-Threonine + ATP <=> L-Threonine O-3-phosphate + ADP (R06531, EC 2.7.1.177). Catalysed by L-threonine kinase: LCQ47_01760.
L-Threonine O-3-phosphate <=> D-1-Aminopropan-2-ol O-phosphate. L-Threonine O-3-phosphate <=> D-1-Aminopropan-2-ol O-phosphate + CO2 (R06530, EC 4.1.1.81). Catalysed by threonine-phosphate decarboxylase: cobD (LCQ47_01755).
(S)-Malate <=> (S)-Lactate. (S)-Malate <=> (S)-Lactate + CO2 (R11074, EC 4.1.1.101). Catalysed by malolactic enzyme: LCQ47_03895.
5'-Methylthioadenosine <=> 5'-S-Methyl-5'-thioinosine. 5'-Methylthioadenosine + H2O <=> 5'-S-Methyl-5'-thioinosine + Ammonia (R09660, EC 3.5.4.31). Catalysed by 5-methylthioadenosine/S-adenosylhomocysteine deaminase: LCQ47_01090.
5'-S-Methyl-5'-thioinosine <=> S-Methyl-5-thio-D-ribose 1-phosphate. 5'-S-Methyl-5'-thioinosine + Orthophosphate <=> Hypoxanthine + S-Methyl-5-thio-D-ribose 1-phosphate (R09668, EC 2.4.2.44). Catalysed by 5'-methylthioinosine phosphorylase: mtnP (LCQ47_01075).
4-Hydroxybutanoic acid <=> Succinate semialdehyde. 4-Hydroxybutanoic acid + NAD+ <=> Succinate semialdehyde + NADH + H+ (R01644, EC 1.1.1.61). Catalysed by 4-hydroxybutyrate dehydrogenase: LCQ47_08935.
2-Methylpropanoyl-CoA <=> 2-Methylprop-2-enoyl-CoA. 2-Methylpropanoyl-CoA + Acceptor <=> 2-Methylprop-2-enoyl-CoA + Reduced acceptor (R02661, EC 1.3.8.1). Catalysed by butyryl-CoA dehydrogenase: LCQ47_06135, LCQ47_07605, LCQ47_09435, LCQ47_11725.
(S)-Methylmalonate semialdehyde <=> Methylmalonate. (S)-Methylmalonate semialdehyde + NAD+ + H2O <=> Methylmalonate + NADH + H+ (R03869, EC 1.2.1.3). Catalysed by aldehyde dehydrogenase (NAD+): LCQ47_03465, LCQ47_11595.
GTP <=> Guanosine 3'-diphosphate 5'-triphosphate. ATP + GTP <=> AMP + Guanosine 3'-diphosphate 5'-triphosphate (R00429, EC 2.7.6.5). Catalysed by GTP diphosphokinase / guanosine-3',5'-bis(diphosphate) 3'-diphosphatase: LCQ47_00435; GTP pyrophosphokinase: LCQ47_04825.
Guanosine 3'-diphosphate 5'-triphosphate <=> Guanosine 3',5'-bis(diphosphate). Guanosine 3'-diphosphate 5'-triphosphate + H2O <=> Guanosine 3',5'-bis(diphosphate) + Orthophosphate (R03409, EC 3.6.1.11, 3.6.1.40). Catalysed by exopolyphosphatase / guanosine-5'-triphosphate,3'-diphosphate pyrophosphatase: LCQ47_02800, ppx (LCQ47_02805), LCQ47_05335.
Guanosine 3',5'-bis(diphosphate) <=> GDP. Guanosine 3',5'-bis(diphosphate) + H2O <=> GDP + Diphosphate (R00336, EC 3.1.7.2). Catalysed by GTP diphosphokinase / guanosine-3',5'-bis(diphosphate) 3'-diphosphatase: LCQ47_00435.
GDP <=> GTP. GTP + Pyruvate <=> GDP + Phosphoenolpyruvate (R00430, EC 2.7.1.40). Catalysed by pyruvate kinase: pyk, LCQ47_10225.
Guanine <=> GMP. GMP + Diphosphate <=> Guanine + 5-Phospho-alpha-D-ribose 1-diphosphate (R01229, EC 2.4.2.22, 2.4.2.8). Catalysed by hypoxanthine phosphoribosyltransferase: hpt (LCQ47_05325); xanthine phosphoribosyltransferase: LCQ47_08220.
Xanthine <=> Xanthosine 5'-phosphate. Xanthosine 5'-phosphate + Diphosphate <=> Xanthine + 5-Phospho-alpha-D-ribose 1-diphosphate (R02142, EC 2.4.2.22, 2.4.2.8). Catalysed by hypoxanthine phosphoribosyltransferase: hpt; xanthine phosphoribosyltransferase: LCQ47_08220.
Xanthosine 5'-phosphate <=> Xanthosine. Xanthosine 5'-phosphate + H2O <=> Xanthosine + Orthophosphate (R02719, EC 3.1.3.5). Catalysed by 5'/3'-nucleotidase: surE.
Xanthosine <=> Xanthine. Xanthosine + Orthophosphate <=> Xanthine + alpha-D-Ribose 1-phosphate (R02297, EC 2.4.2.1). Catalysed by purine-nucleoside phosphorylase: deoD.
dGTP <=> dGMP. dGTP + H2O <=> dGMP + Diphosphate (R01855, EC 3.6.1.-). Catalysed by XTP/dITP diphosphohydrolase: LCQ47_02670.
Deoxyguanosine <=> dGMP. dGMP + H2O <=> Deoxyguanosine + Orthophosphate (R01968, EC 3.1.3.5). Catalysed by 5'/3'-nucleotidase: surE.
Deoxyguanosine <=> Guanine. Deoxyguanosine + Orthophosphate <=> Guanine + 2-Deoxy-D-ribose 1-phosphate (R01969, EC 2.4.2.1). Catalysed by purine-nucleoside phosphorylase: deoD.
GTP <=> dGTP. GTP + Formate <=> dGTP + CO2 + H2O (R11633, EC 1.1.98.6). Catalysed by ribonucleoside-triphosphate reductase (formate): nrdD (LCQ47_04430).
Dihydrofolate <=> Folate. Dihydrofolate + NAD+ <=> Folate + NADH + H+ (R02235, EC 1.5.1.3). Catalysed by dihydrofolate reductase: LCQ47_00150.
Folate <=> Tetrahydrofolate. Tetrahydrofolate + 2 NAD+ <=> Folate + 2 NADH + 2 H+ (R00937, EC 1.5.1.3). Catalysed by dihydrofolate reductase: LCQ47_00150.
Folinic acid <=> 5,10-Methenyltetrahydrofolate. ATP + Folinic acid + H+ <=> ADP + Orthophosphate + 5,10-Methenyltetrahydrofolate (R02301, EC 6.3.3.2). Catalysed by 5-formyltetrahydrofolate cyclo-ligase: LCQ47_10830.
Tetrahydrofolate <=> 10-Formyltetrahydrofolate. L-Methionyl-tRNA + 10-Formyltetrahydrofolate <=> Tetrahydrofolate + N-Formylmethionyl-tRNA (R03940, EC 2.1.2.9). Catalysed by methionyl-tRNA formyltransferase: fmt (LCQ47_02590).
Tetrahydrofolate <=> 5,10-Methenyltetrahydrofolate. 5'-Phosphoribosylglycinamide + 5,10-Methenyltetrahydrofolate + H2O <=> 5'-Phosphoribosyl-N-formylglycinamide + Tetrahydrofolate (R04326, EC 2.1.2.2). Catalysed by phosphoribosylglycinamide formyltransferase 1: purN.
Folate <=> Tetrahydrofolate. Tetrahydrofolate + 2 NADP+ <=> Folate + 2 NADPH + 2 H+ (R00940, EC 1.5.1.3). Catalysed by dihydrofolate reductase: LCQ47_00150.
Dihydrofolate <=> Folate. Dihydrofolate + NADP+ <=> Folate + NADPH + H+ (R02236, EC 1.5.1.3). Catalysed by dihydrofolate reductase: LCQ47_00150.
L-Methionine <=> Methanethiol. O-Acetyl-L-homoserine + Methanethiol <=> L-Methionine + Acetate (R00651, EC 2.5.1.49). Catalysed by O-acetylhomoserine (thiol)-lyase: LCQ47_10570.
Adenosine <=> Adenine. Adenosine + Orthophosphate <=> Adenine + alpha-D-Ribose 1-phosphate (R01561, EC 2.4.2.1). Catalysed by purine-nucleoside phosphorylase: deoD; purine-nucleoside/S-methyl-5'-thioadenosine phosphorylase / adenosine deaminase: pgeF.
3',5'-Cyclic AMP <=> AMP. 3',5'-Cyclic AMP + H2O <=> AMP (R00191, EC 3.1.4.53). Catalysed by 3',5'-cyclic-AMP phosphodiesterase: LCQ47_01825.
dATP <=> dADP. dATP + Pyruvate <=> dADP + Phosphoenolpyruvate (R01138, EC 2.7.1.40). Catalysed by pyruvate kinase: pyk, LCQ47_10225.
dADP <=> dAMP. ATP + dAMP <=> ADP + dADP (R01547, EC 2.7.4.3). Catalysed by adenylate kinase: LCQ47_05905.
dAMP <=> Deoxyadenosine. dAMP + H2O <=> Deoxyadenosine + Orthophosphate (R02088, EC 3.1.3.5). Catalysed by 5'/3'-nucleotidase: surE.
Deoxyadenosine <=> Adenine. Deoxyadenosine + Orthophosphate <=> Adenine + 2-Deoxy-D-ribose 1-phosphate (R02557, EC 2.4.2.1). Catalysed by purine-nucleoside phosphorylase: deoD.
ATP <=> dATP. ATP + Formate <=> dATP + CO2 + H2O (R11634, EC 1.1.98.6). Catalysed by ribonucleoside-triphosphate reductase (formate): nrdD.
Sulfite <=> Hydrogen sulfide. Sulfite + 3 NADH + 3 H+ <=> Hydrogen sulfide + 3 NAD+ + 3 H2O (R10146). Catalysed by anaerobic sulfite reductase subunit C: asrC; anaerobic sulfite reductase subunit A: asrA; anaerobic sulfite reductase subunit B: asrB.
L-Methionine <=> Methanethiol. L-Methionine + H2O <=> Methanethiol + Ammonia + 2-Oxobutanoate (R00654, EC 4.4.1.11). Catalysed by methionine-gamma-lyase: megL (LCQ47_09470).
Cob(I)yrinate a,c diamide <=> Adenosyl cobyrinate a,c diamide. Cob(I)yrinate a,c diamide + ATP <=> Adenosyl cobyrinate a,c diamide + Triphosphate (R05220, EC 2.5.1.17). Catalysed by cob(I)alamin adenosyltransferase: LCQ47_04775.
Hypoxanthine <=> Adenine. Adenine + H2O <=> Hypoxanthine + Ammonia (R01244, EC 3.5.4.2). Catalysed by adenine deaminase: ade (LCQ47_02845).
Hypoxanthine <=> Deoxyinosine. Deoxyinosine + Orthophosphate <=> Hypoxanthine + 2-Deoxy-D-ribose 1-phosphate (R02748, EC 2.4.2.1). Catalysed by purine-nucleoside phosphorylase: deoD.
IMP <=> Hypoxanthine. IMP + Diphosphate <=> Hypoxanthine + 5-Phospho-alpha-D-ribose 1-diphosphate (R01132, EC 2.4.2.8). Catalysed by hypoxanthine phosphoribosyltransferase: hpt.
Dimethylallyl diphosphate <=> tRNA containing 6-isopentenyladenosine. Dimethylallyl diphosphate + tRNA adenine <=> Diphosphate + tRNA containing 6-isopentenyladenosine (R01122, EC 2.5.1.75). Catalysed by tRNA dimethylallyltransferase: miaA (LCQ47_02930).
D-Fructose <=> D-Fructose 6-phosphate. ATP + D-Fructose <=> ADP + D-Fructose 6-phosphate (R00760, EC 2.7.1.1). Catalysed by hexokinase: LCQ47_08585, LCQ47_09000.
D-Fructose 1-phosphate <=> Glycerone phosphate. D-Fructose 1-phosphate <=> Glycerone phosphate + D-Glyceraldehyde (R02568, EC 4.1.2.13). Catalysed by fructose-bisphosphate aldolase, class II: fba.
D-Fructose 1-phosphate <=> D-Fructose 1,6-bisphosphate. ATP + D-Fructose 1-phosphate <=> ADP + D-Fructose 1,6-bisphosphate (R13203, EC 2.7.1.56). Catalysed by 1-phosphofructokinase: pfkB (LCQ47_07870).
D-Fructose <=> D-Fructose 1-phosphate. Protein N(pi)-phospho-L-histidine + D-Fructose <=> Protein histidine + D-Fructose 1-phosphate (R03232, EC 2.7.1.202). Catalysed by fructose PTS system EIIBC or EIIC component: LCQ47_07875.
beta-D-Glucose <=> beta-D-Glucose 6-phosphate. ATP + beta-D-Glucose <=> ADP + beta-D-Glucose 6-phosphate (R01600, EC 2.7.1.1). Catalysed by hexokinase: LCQ47_08585, LCQ47_09000.
alpha-D-Glucose 6-phosphate <=> alpha-D-Glucose. Protein N(pi)-phospho-L-histidine + D-Glucose <=> Protein histidine + alpha-D-Glucose 6-phosphate (R02738, EC 2.7.1.199). Catalysed by glucose PTS system EIICBA or EIICB component: LCQ47_08945.
CTP <=> CMP. CTP + H2O <=> CMP + Diphosphate (R00515, EC 3.6.1.-). Catalysed by nucleoside triphosphate pyrophosphatase: LCQ47_01720.
CMP <=> Cytidine. CMP + H2O <=> Cytidine + Orthophosphate (R00511, EC 3.1.3.5). Catalysed by 5'/3'-nucleotidase: surE.
Cytidine <=> Uridine. Cytidine + H2O <=> Uridine + Ammonia (R01878, EC 3.5.4.5). Catalysed by cytidine deaminase: LCQ47_10375.
Cytidine <=> Cytosine. Cytidine + Orthophosphate <=> Cytosine + alpha-D-Ribose 1-phosphate (R02296, EC 2.4.2.2). Catalysed by pyrimidine-nucleoside phosphorylase: LCQ47_00575.
CMP <=> Cytidine. ATP + Cytidine <=> ADP + CMP (R00513, EC 2.7.1.48). Catalysed by uridine kinase: LCQ47_10725.
CMP <=> Cytidine. UTP + Cytidine <=> UDP + CMP (R00516). Catalysed by uridine kinase: LCQ47_10725.
CMP <=> Cytidine. GTP + Cytidine <=> GDP + CMP (R00517, EC 2.7.1.48). Catalysed by uridine kinase: LCQ47_10725.
CMP <=> Cytidine. dATP + Cytidine <=> dADP + CMP (R01548). Catalysed by uridine kinase: LCQ47_10725.
CMP <=> Cytidine. dGTP + Cytidine <=> dGDP + CMP (R02091). Catalysed by uridine kinase: LCQ47_10725.
CMP <=> Cytidine. dCTP + Cytidine <=> dCDP + CMP (R02371). Catalysed by uridine kinase: LCQ47_10725.
CMP <=> Cytidine. dUTP + Cytidine <=> dUDP + CMP (R02372). Catalysed by uridine kinase: LCQ47_10725.
CDP <=> CMP. ATP + CMP <=> ADP + CDP (R00512, EC 2.7.4.25). Catalysed by CMP/dCMP kinase: cmk (LCQ47_10095).
dCTP <=> dUTP. dCTP + H2O <=> dUTP + Ammonia (R02325, EC 3.5.4.13). Catalysed by dCTP deaminase: dcd (LCQ47_02260).
dUDP <=> dUMP. ATP + dUMP <=> ADP + dUDP (R02098, EC 2.7.4.9). Catalysed by dTMP kinase: LCQ47_03625, LCQ47_08515.
dUTP <=> UTP. UTP + Formate <=> dUTP + CO2 + H2O (R11635, EC 1.1.98.6). Catalysed by ribonucleoside-triphosphate reductase (formate): nrdD.
CTP <=> dCTP. CTP + Formate <=> dCTP + CO2 + H2O (R11636, EC 1.1.98.6). Catalysed by ribonucleoside-triphosphate reductase (formate): nrdD.
5-Aminopentanoate <=> D-Proline (R02825, EC 1.21.4.1). Catalysed by D-proline reductase (dithiol) PrdA: prdA (LCQ47_08860); D-proline reductase (dithiol) PrdB: LCQ47_08870.
L-Serine <=> Dehydroalanine. L-Serine <=> Dehydroalanine + H2O (R00590, EC 4.3.1.17). Catalysed by L-serine dehydratase: sdaAB, sdaAA.
D-Glycerate <=> 2-Hydroxy-3-oxopropanoate. D-Glycerate + NAD+ <=> 2-Hydroxy-3-oxopropanoate + NADH + H+ (R01745, EC 1.1.1.60). Catalysed by 2-hydroxy-3-oxopropionate reductase: garR (LCQ47_01225).
D-Glycerate <=> 2-Hydroxy-3-oxopropanoate. D-Glycerate + NADP+ <=> 2-Hydroxy-3-oxopropanoate + NADPH + H+ (R01747, EC 1.1.1.60). Catalysed by 2-hydroxy-3-oxopropionate reductase: garR.
Hydroxyproline <=> L-1-Pyrroline-3-hydroxy-5-carboxylate. Hydroxyproline + NAD+ <=> L-1-Pyrroline-3-hydroxy-5-carboxylate + NADH + H+ (R03291, EC 1.5.1.2). Catalysed by pyrroline-5-carboxylate reductase: proC.
Hydroxyproline <=> L-1-Pyrroline-3-hydroxy-5-carboxylate. Hydroxyproline + NADP+ <=> L-1-Pyrroline-3-hydroxy-5-carboxylate + NADPH + H+ (R03293, EC 1.5.1.2). Catalysed by pyrroline-5-carboxylate reductase: proC.
alpha-D-Ribose 1-phosphate <=> D-Ribose 5-phosphate (R01057, EC 5.4.2.2, 5.4.2.7). Catalysed by phosphoglucomutase: LCQ47_02115; phosphopentomutase: LCQ47_00570.
UMP <=> UTP. UTP + H2O <=> UMP + Diphosphate (R00662, EC 3.6.1.-). Catalysed by nucleoside triphosphate pyrophosphatase: LCQ47_01720.
UMP <=> Uridine. UMP + H2O <=> Uridine + Orthophosphate (R00963, EC 3.1.3.5). Catalysed by 5'/3'-nucleotidase: surE.
UMP <=> Uracil. UMP + Diphosphate <=> Uracil + 5-Phospho-alpha-D-ribose 1-diphosphate (R00966, EC 2.4.2.9). Catalysed by uracil phosphoribosyltransferase: upp (LCQ47_10560); pyrimidine operon attenuation protein / uracil phosphoribosyltransferase: pyrR (LCQ47_09830).
UMP <=> Uridine. UTP + Uridine <=> UDP + UMP (R00967). Catalysed by uridine kinase: LCQ47_10725.
UMP <=> Uridine. GTP + Uridine <=> GDP + UMP (R00968, EC 2.7.1.48). Catalysed by uridine kinase: LCQ47_10725.
UMP <=> Uridine. ITP + Uridine <=> IDP + UMP (R00970). Catalysed by uridine kinase: LCQ47_10725.
UMP <=> Uridine. dGTP + Uridine <=> dGDP + UMP (R01880). Catalysed by uridine kinase: LCQ47_10725.
UMP <=> Uridine. dTTP + Uridine <=> dTDP + UMP (R02097). Catalysed by uridine kinase: LCQ47_10725.
UMP <=> Uridine. dCTP + Uridine <=> dCDP + UMP (R02327). Catalysed by uridine kinase: LCQ47_10725.
UMP <=> Uridine. dUTP + Uridine <=> dUDP + UMP (R02332). Catalysed by uridine kinase: LCQ47_10725.
Thiamin diphosphate <=> Thiamin monophosphate. Thiamin diphosphate + H2O <=> Thiamin monophosphate + Orthophosphate (R00615, EC 3.6.1.-). Catalysed by ribosome biogenesis GTPase / thiamine phosphate phosphatase: rsgA.
Thiamin diphosphate <=> Thiamin triphosphate. Thiamin diphosphate + ADP <=> Thiamin triphosphate + AMP (R11319, EC 2.7.4.3). Catalysed by adenylate kinase: LCQ47_05905.
5-Deoxy-D-glucuronate <=> 2-Deoxy-5-keto-D-gluconic acid (R08503, EC 5.3.1.30). Catalysed by 5-deoxy-glucuronate isomerase: LCQ47_08780.
meso-2,6-Diaminoheptanedioate <=> UDP-N-acetylmuramoyl-L-alanyl-gamma-D-glutamyl-meso-2,6-diaminopimelate. ATP + UDP-N-acetylmuramoyl-L-alanyl-D-glutamate + meso-2,6-Diaminoheptanedioate <=> ADP + Orthophosphate + UDP-N-acetylmuramoyl-L-alanyl-gamma-D-glutamyl-meso-2,6-diaminopimelate (R02788, EC 6.3.2.13). Catalysed by UDP-N-acetylmuramoyl-L-alanyl-D-glutamate--2,6-diaminopimelate ligase: LCQ47_03430.
UDP-N-acetylmuramoyl-L-alanyl-gamma-D-glutamyl-meso-2,6-diaminopimelate <=> UDP-N-acetylmuramoyl-L-alanyl-D-glutamyl-6-carboxy-L-lysyl-D-alanyl-D-alanine. ATP + UDP-N-acetylmuramoyl-L-alanyl-gamma-D-glutamyl-meso-2,6-diaminopimelate + D-Alanyl-D-alanine <=> ADP + Orthophosphate + UDP-N-acetylmuramoyl-L-alanyl-D-glutamyl-6-carboxy-L-lysyl-D-alanyl-D-alanine (R04617, EC 6.3.2.10). Catalysed by UDP-N-acetylmuramoyl-tripeptide--D-alanyl-D-alanine ligase: LCQ47_03425.
